Aliivibrio_sp_A24_bc68_testmultiplegenomes (TheMEMOLab/SalmonMicrobialGenomeAtlas_SMGA): Biotin metabolism
Organism: an organism or community that the file does not name
7 reactions and 6 genes.
The model file names no subsystems; reactions are grouped by the subsystem or pathway that their identifiers have in BiGG, VMH, KEGG or MetaCyc, so a group may be only a fragment of its pathway.

1. 6 Carboxyhexanoyl CoA L alanine C carboxyhexanoyltransferase decarboxylating (R_rxn02297), EC 2.3.1.47
   H+ + L-Alanine + Pimeloyl-CoA => CO2 + Coenzyme A + 8-Amino-7-oxononanoate  (cytosol)
   Genes: Aliivibrio_sp._A24_bc68__testmultiplegenomes.RAST.CDS.3414

2. S Adenosyl L methionine 8 amino 7 oxononanoate aminotransferase (R_rxn02312), EC 2.6.1.62
   S-Adenosyl-L-methionine + 8-Amino-7-oxononanoate <=> S-Adenosyl-4-methylthio-2-oxobutanoate + 7,8-Diaminononanoate  (cytosol)
   Genes: Aliivibrio_sp._A24_bc68__testmultiplegenomes.RAST.CDS.3416

3. 7 8 Diaminononanoate carbon dioxide cyclo ligase (R_rxn02277), EC 6.3.3.3
   ATP + CO2 + 7,8-Diaminononanoate => 3 H+ + ADP + Phosphate + Dethiobiotin  (cytosol)
   Genes: Aliivibrio_sp._A24_bc68__testmultiplegenomes.RAST.CDS.3412

4. Biotin sulfoxide reductase (R_rxn08179)
   H+ + Nicotinamide adenine dinucleotide phosphate - reduced + D-biotin d-sulfoxide => H2O + Nicotinamide adenine dinucleotide phosphate + Biotin  (cytosol)
   Genes: Aliivibrio_sp._A24_bc68__testmultiplegenomes.RAST.CDS.4072 or Aliivibrio_sp._A24_bc68__testmultiplegenomes.RAST.CDS.4072

5. biotin CoA ligase AMP forming (R_rxn00792), EC 6.2.1.11, 6.3.4.10, 6.3.4.11
   ATP + Biotin => Diphosphate + Biotinyl 5 AMP  (cytosol)
   Genes: Aliivibrio_sp._A24_bc68__testmultiplegenomes.RAST.CDS.201

6. Biotinyl 5 AMP apo carboxylase ligase AMP forming (R_rxn06864), EC 6.3.4.10, 6.3.4.11, 6.3.4.15
   Biotinyl 5 AMP + Apocarboxylase (Lys residue) <=> H+ + AMP + Holocarboxylase (biotin covalent bound to Lys residue of apoC)  (cytosol)
   Genes: Aliivibrio_sp._A24_bc68__testmultiplegenomes.RAST.CDS.201

7. pimelyl acyl carrier protein methyl ester hydrolase (R_rxn16573), EC 3.1.1.85
   H2O + O-[S-(6-methoxycarbonylhexanoyl)pantetheine-4'-phosphoryl]-L-serine(1-) residue <=> Methanol + 7-Hydroxy-7-oxoheptanoyl-[acyl-carrier protein]  (cytosol)
   Genes: Aliivibrio_sp._A24_bc68__testmultiplegenomes.RAST.CDS.2747

Genes: Aliivibrio_sp._A24_bc68__testmultiplegenomes.RAST.CDS.201, Aliivibrio_sp._A24_bc68__testmultiplegenomes.RAST.CDS.3412, Aliivibrio_sp._A24_bc68__testmultiplegenomes.RAST.CDS.3414, Aliivibrio_sp._A24_bc68__testmultiplegenomes.RAST.CDS.3416, Aliivibrio_sp._A24_bc68__testmultiplegenomes.RAST.CDS.4072, Aliivibrio_sp._A24_bc68__testmultiplegenomes.RAST.CDS.2747